One subsystem of AGORA2 Streptococcus pneumoniae MNZ37, a genome-scale metabolic model of Streptococcus pneumoniae MNZ37, version 2.01: 157 reactions and 109 genes.

1. Demand for ATP, Cytosolic
   ATP + Water -> ADP + proton + hydrogenphosphate  (cytosol)
   MetaNetX MNXR892

2. DNA replication
   -> DNA replication  (cytosol)
   Genes: SP5UMMC_RS0108120 and SP5UMMC_RS0104085 and SP5UMMC_RS0107335 and SP5UMMC_RS0101535 and SP5UMMC_RS0101540 and SP5UMMC_RS0107350 and SP5UMMC_RS0100870 and SP5UMMC_RS0109855 and unknown gene and SP5UMMC_RS0104080 and SP5UMMC_RS0104480 and SP5UMMC_RS0109875 and SP5UMMC_RS0103335 and SP5UMMC_RS0107970 and SP5UMMC_RS0100740 and SP5UMMC_RS0100145 and SP5UMMC_RS0109000 and SP5UMMC_RS0100225 and unknown gene and SP5UMMC_RS0102465 and SP5UMMC_RS0104260 and SP5UMMC_RS0109300 and SP5UMMC_RS0100015

3. Protein biosynthesis
   -> Protein biosynthesis  (cytosol)
   Genes: SP5UMMC_RS0105490 and unknown gene and SP5UMMC_RS0107220 and SP5UMMC_RS0105580 and SP5UMMC_RS0105450 and SP5UMMC_RS0105555 and SP5UMMC_RS0105525 and SP5UMMC_RS0104660 and SP5UMMC_RS0105460 and SP5UMMC_RS0101060 and SP5UMMC_RS0105165 and SP5UMMC_RS0104685 and SP5UMMC_RS0100370 and SP5UMMC_RS0109815 and SP5UMMC_RS0105540 and unknown gene and SP5UMMC_RS0101735 and SP5UMMC_RS0105500 and SP5UMMC_RS0105545 and SP5UMMC_RS0109825 and SP5UMMC_RS0109005 and SP5UMMC_RS0101490 and SP5UMMC_RS0105570 and SP5UMMC_RS0105530 and SP5UMMC_RS0105515 and SP5UMMC_RS0103000 and SP5UMMC_RS0103400 and SP5UMMC_RS0105565 and SP5UMMC_RS0105160 and SP5UMMC_RS0106515 and SP5UMMC_RS0105560 and SP5UMMC_RS0106545 and SP5UMMC_RS0104795 and SP5UMMC_RS0105505 and SP5UMMC_RS0102980 and SP5UMMC_RS0109945 and SP5UMMC_RS0110235 and SP5UMMC_RS0102420 and SP5UMMC_RS0105495 and SP5UMMC_RS0101610 and SP5UMMC_RS0108355 and SP5UMMC_RS0104360 and SP5UMMC_RS0105355 and SP5UMMC_RS0101195 and SP5UMMC_RS0102315 and SP5UMMC_RS0101350 and (SP5UMMC_RS10520 or SP5UMMC_RS0103405 or SP5UMMC_RS10765) and SP5UMMC_RS0109460 and SP5UMMC_RS0107865 and SP5UMMC_RS0102155 and SP5UMMC_RS0105485 and SP5UMMC_RS0101680 and SP5UMMC_RS0107020 and SP5UMMC_RS0109360 and SP5UMMC_RS0107870 and SP5UMMC_RS10650 and SP5UMMC_RS0105550 and SP5UMMC_RS0105575 and SP5UMMC_RS0105585 and SP5UMMC_RS0102080 and SP5UMMC_RS0108990 and SP5UMMC_RS0105520 and SP5UMMC_RS0107225 and SP5UMMC_RS0101905 and SP5UMMC_RS0100865 and SP5UMMC_RS0104680 and SP5UMMC_RS0108995 and SP5UMMC_RS0105280 and SP5UMMC_RS0104435 and SP5UMMC_RS0105535 and SP5UMMC_RS0101055 and SP5UMMC_RS0102145 and SP5UMMC_RS0100285 and SP5UMMC_RS0105465 and SP5UMMC_RS0105275 and SP5UMMC_RS0105510 and SP5UMMC_RS0104675

4. RNA transcription
   -> RNA transcription  (cytosol)
   Genes: SP5UMMC_RS0100050 and SP5UMMC_RS0108920 and SP5UMMC_RS0104410 and SP5UMMC_RS0100150 and unknown gene and SP5UMMC_RS0100530 and SP5UMMC_RS0100045 and SP5UMMC_RS0100525 and SP5UMMC_RS0106210 and SP5UMMC_RS0109305 and SP5UMMC_RS0105455 and unknown gene and SP5UMMC_RS0107540

Boundary reactions, cytosol, leaves the system: 5-deoxyribose; 5-Methylthio-D-ribose; Hydroquinone; Sodium; Ubiquinol-8; teichuronic acid (GlcA + GalNac, 45 repeating unit).

Boundary reactions, cytosol, both ways: 4,5-dihydroxy-2,3-pentanedione; Produced biomass; Peptidoglycan polymer (n-1 subunits).

Boundary reactions, extracellular space, both ways: meso-2,6-Diaminoheptanedioate; 4-Aminobenzoate; 4-Amino-5-hydroxymethyl-2-methylpyrimidine; 7-Aminoclonazepam; Tyr-194 of apo-glycogenin protein (primer for glycogen synthesis); Acetate; Acetaldehyde; N-acetyl-D-glucosamine; N-acetylneuraminate; Adenine; Adenosylcobalamin; L-alanine; L-alanyl-L-aspartate; L-alanyl-L-glutamine; L-alanyl-L-glutamate; L-alanylglycine; L-alanyl-L-histidine; L-alanyl-L-leucine; L-alanyl-L-threonine; 7-Amino Nitrozepam; L-arabinose; Arbutin; L-arginine; L-asparagine; L-aspartate; Biotin; calcium(2+); Cadmium; cellobiose; L-cysteinylglycine; Chloramphenicol; Chloride; Carbon dioxide; Co2+; Cu2+; L-cysteine; Clonazepam; Gemcitabine; 2,2-Difluorodeoxyuridine; Ethanol; formaldehyde; Fe2+; Fe3+; Folate; Formate; D-Fructose; D-Galactose; galactitol; D-Glucosamine; glycolaldehyde; D-glucose; D-glucuronate; L-glutamine; L-glutamate; Glycine; Glycyl-L-asparagine; Glycyl-L-aspartate; glycine betaine; Glycerol; Gly-Cys; Glycyl-L-glutamine; Glycyl-L-glutamate; glycogen, structure 2 (glycogenin-1,6-{7[1,4-Glc], 4[1,4-Glc]}); glycogen, structure 4 (glycogenin-1,6-{2[1,4-Glc], [1,4-Glc]}); glycogen, structure 5 (glycogenin-2[1,4-Glc]); Glycylleucine; Glycyl-L-methionine; Glycylphenylalanine; Glycylproline; Glycyl-L-tyrosine; proton; Water; Hydrogen sulfide; hyaluronan; hyaluronan degradation product 1; hyaluronan biosynthesis, precursor 1; Hg2+; L-histidine; L-isoleucine; Chicory inulin; potassium; Kestose (2 fru, 1 glc inulin-type fructo-oligosaccharide); Kestopentaose (4 fru, 1 glc inulin-type fructo-oligosaccharide); Kestotetraose (3 fru, 1 glc inulin-type fructo-oligosaccharide); L-lactate; Lactulose; Lactose; L-leucine; L-lysine; Maltose; Maltohexaose; maltotriose; D-Mannose; mannotriose (beta-1,4); D-Methionine; L-methionine; L-methionyl-L-alanine; L-methionine-R-sulfoxide; L-Methionine Sulfoxide; magnesium; Mn2+; D-Mannitol; Menaquinone 7; Sodium; Nicotinate; Nicotinamide; Nitrosochloramphenicol; Ammonium; NMN; Nitrate; Nitrazepam, Benzalin, Neozepam; O2; Ornithine; Lead; L-phenylalanine; Protoheme; hydrogenphosphate; (R)-Pantothenate; L-proline; Putrescine; Pyridoxine; Ubiquinone-8; Raffinose; Riboflavin; Salicin; D-glucitol; sulfate; Spermidine; Stachyose; Succinate; Sucrose; Thiamin; L-threonine; trimethylamine; Trimethylamine N-oxide; Trehalose; L-tryptophan; L-tyrosine; uracil; Urea; L-valine; Xanthine; aldehydo-D-xylose; Zinc.

Subsystem: Exchange/demand reaction